Nitrogen metabolism in an organism or community that the file does not name
Subsystem of SRR9222102.asm1 (Gibbons-Lab/2021_microbiome_course_data), a genome-scale metabolic model of an organism or community that the file does not name. It holds 6 reactions and 4 genes.
The model file names no subsystems; reactions are grouped by the subsystem or pathway that their identifiers have in BiGG, VMH, KEGG or MetaCyc, so a group may be only a fragment of its pathway.

1. Allantoinase, EC 3.5.2.5
   Allantoin + H2O -> Allantoate + H+  (cytosol)
   Genes: k141_72_451

2. Glutamate dehydrogenase (NAD), EC 1.4.1.2, 1.4.1.3, 1.4.1.4
   L-Glutamate + H2O + NAD+ <-> 2-Oxoglutarate + 2 H+ + NADH + Ammonia  (cytosol)
   Genes: k141_72_404

3. NADH:flavorubredoxin oxidoreductase, EC 1.7.1.14
   H+ + NADH + 2 Nitric oxide -> H2O + Nitrous oxide + NAD+  (cytosol)
   Genes: k141_68_52

4. Ureidoglycolate hydrolase, EC 3.5.1.116, 3.5.3.19
   H2O + 2 H+ + (-)-Ureidoglycolate -> CO2 + Glyoxylate + 2 Ammonium  (cytosol)

5. Urea carboxylase, EC 6.3.4.6
   ATP + Bicarbonate + Urea <-> ADP + Allophanate + H+ + Phosphate  (cytosol)
   Genes: k141_52_23

6. Allophanate hydrolase, EC 3.5.1.54
   Allophanate + H2O + 3 H+ -> 2 CO2 + 2 Ammonium  (cytosol)
   Genes: k141_52_23

Genes: k141_72_451, k141_52_23, k141_72_404, k141_68_52